KBase model GCF_001011035.1: Lysine degradation
Organism: Streptomyces sp. CNQ-509
6 reactions and 15 genes.
The model file names no subsystems; reactions are grouped by the subsystem or pathway that their identifiers have in BiGG, VMH, KEGG or MetaCyc, so a group may be only a fragment of its pathway.

reaction | equation | compartment | EC | gene rule | PMID
rxn00322_c0: L-lysine carboxy-lyase (cadaverine-forming) | L-Lysine + H+ → CO2 + Cadaverine | cytosol | 4.1.1.18 | AA958_RS32840 | -
rxn02916_c0: 6-Amino-2-oxohexanoate cyclation | 2-Oxo-6-aminocaproate → H2O + H+ + delta1-Piperideine-2-carboxylate | cytosol | - | - | -
rxn00321_c0: L-Lysine 2,3-aminomutase | L-Lysine ⇌ L-beta-Lysine | cytosol | 5.4.3.2 | AA958_RS12285 | -
rxn00868_c0: Butanoyl-CoA:(acceptor) 2,3-oxidoreductase | NADH + H+ + Crotonyl-CoA → NAD + Butyryl-CoA | cytosol | 1.3.1.44, 1.3.8.1 | (AA958_RS29425 and AA958_RS04230) or (AA958_RS32920 and AA958_RS19445 and AA958_RS04225 and AA958_RS33430 and AA958_RS11460 and AA958_RS13135 and AA958_RS10320 and AA958_RS32935 and AA958_RS17010) | -
rxn00312_c0: L-Lysine:oxygen 2-oxidoreductase (decarboxylating) | O2 + L-Lysine → H2O + CO2 + 5-Aminopentanamide | cytosol | 1.13.12.2 | AA958_RS33335 | -
rxn01630_c0: 5-Aminopentanamide amidohydrolase | H2O + 5-Aminopentanamide → NH3 + 5-Aminopentanoate | cytosol | 3.5.1.30 | AA958_RS33330 | -

Genes: AA958_RS32840, AA958_RS12285, AA958_RS29425, AA958_RS04230, AA958_RS32920, AA958_RS19445, AA958_RS04225, AA958_RS33430, AA958_RS11460, AA958_RS13135, AA958_RS10320, AA958_RS32935, AA958_RS17010, AA958_RS33335, AA958_RS33330